One subsystem of Path2Models BMID000000142540, a genome-scale metabolic model of Mycobacterium tuberculosis str. Beijing/NITR203: 13 reactions and 9 genes.
The model assigns no subsystems; reactions are grouped by the KEGG pathway of their KEGG reaction, so a group may be only a fragment of its pathway. Arrows are two-way because the pipeline did not curate directions.

1. UDP-N-acetylmuramoyl-L-alanyl-D-glutamyl-meso-2,6-diaminoheptanedioate:D-alanyl-D-alanine ligase(ADP-forming), EC 6.3.2.10, 6.3.2.15
   H(+) + UDP-N-acetylmuramoyl-L-alanyl-D-glutamyl-6-carboxy-L-lysyl-D-alanyl-D-alanine + ADP + phosphate ⇌ UDP-N-acetylmuramoyl-L-alanyl-D-gamma-glutamyl-meso-2,6-diaminoheptanedioate(4-) + ATP + D-alanyl-D-alanine  (intracellular)
   Genes: J112_11560

2. D-alanine:D-alanine ligase (ADP-forming), EC 6.3.2.4
   H(+) + D-alanyl-D-alanine + ADP + phosphate ⇌ 2 D-alanine zwitterion + ATP  (intracellular)
   Genes: J112_15960

3. UDP-N-acetylmuramoyl-L-alanyl-D-glutamyl-L-lysine:alanyl-D-alanine ligase (ADP-forming), EC 6.3.2.10
   H(+) + ADP + UDP-N-acetyl-alpha-D-muramoyl-L-alanyl-gamma-D-glutamyl-L-lysyl-D-alanyl-D-alanine + phosphate ⇌ ATP + D-alanyl-D-alanine + UDP-N-acetylmuramoyl-L-alanyl-D-gamma-glutamyl-L-lysine(3-)  (intracellular)
   Genes: J112_11560

4. UDP-N-acetylmuramoyl-L-alanine:D-glutamate ligase(ADP-forming), EC 6.3.2.9
   H(+) + ADP + phosphate + UDP-N-acetylmuramoyl-L-alanyl-D-glutamate(4-) ⇌ UDP-N-acetylmuramoyl-L-alaninate(3-) + ATP + D-glutamate  (intracellular)
   Genes: J112_11550

5. UDP-N-acetylmuramate:L-alanine ligase (ADP-forming), EC 6.3.2.8
   H(+) + UDP-N-acetylmuramoyl-L-alaninate(3-) + ADP + phosphate ⇌ ATP + L-alanine zwitterion + UDP-N-acetyl-alpha-D-muramate  (intracellular)
   Genes: J112_11535

6. UDP-N-acetylmuramate:NADP+ oxidoreductase, EC 1.1.1.158
   H(+) + NADH(2-) + UDP-N-acetyl-3-O-(1-carboxylatovinyl)-alpha-D-glucosamine ⇌ UDP-N-acetyl-alpha-D-muramate + NAD(+)  (intracellular)
   Genes: J112_02565

7. UDP-N-acetylmuramate:NADP+ oxidoreductase, EC 1.1.1.158
   H(+) + UDP-N-acetyl-3-O-(1-carboxylatovinyl)-alpha-D-glucosamine + NADPH ⇌ NADP(+) + UDP-N-acetyl-alpha-D-muramate  (intracellular)
   Genes: J112_02565

8. undecaprenyl-diphosphate phosphohydrolase, EC 3.6.1.27
   H2O + Undecaprenyl diphosphate ⇌ H(+) + ditrans,octacis-undecaprenyl phosphate + phosphate  (intracellular)
   Genes: J112_11445

9. UDPMurAc(oyl-L-Ala-D-gamma-Glu-L-Lys-D-Ala-D-Ala):undecaprenyl-phosphate phospho-N-acetylmuramoyl-pentapeptide-transferase, EC 2.7.8.13
   undecaprenyldiphosphonato-N-acetylmuramoyl-L-alanyl-D-gamma-glutamyl-L-lysyl-D-alanyl-D-alanine + UMP(2-) ⇌ UDP-N-acetyl-alpha-D-muramoyl-L-alanyl-gamma-D-glutamyl-L-lysyl-D-alanyl-D-alanine + ditrans,octacis-undecaprenyl phosphate  (intracellular)
   Genes: J112_11555

10. UDP-N-acetylmuramoyl-L-alanyl-gamma-D-glutamyl-meso-2,6-diaminopimeloyl-D-alanyl-D-alanine:undecaprenyl-phosphate phospho-N-acetylmuramoyl-pentapeptide-transferase, EC 2.7.8.13
   UDP-N-acetylmuramoyl-L-alanyl-D-glutamyl-6-carboxy-L-lysyl-D-alanyl-D-alanine + ditrans,octacis-undecaprenyl phosphate ⇌ N-acetylmuramoyl-L-alanyl-D-glutamyl-meso-2,6-diaminopimelyl-D-alanyl-D-alanine-diphosphoundecaprenol + UMP(2-)  (intracellular)
   Genes: J112_11555

11. UDP-N-acetyl-D-glucosamine:undecaprenyl-diphospho-N-acetylmuramoyl-L-alanyl-gamma-D-glutamyl-meso-2,6-diaminopimeloyl-D-alanyl-D-alanine 4-beta-N-acetylglucosaminlytransferase, EC 2.4.1.227
   H(+) + N-acetylmuramoyl-L-alanyl-D-glutamyl-meso-2,6-diaminopimelyl-D-alanyl-D-alanine-diphosphoundecaprenyl-N-acetylglucosamine + UDP ⇌ N-acetylmuramoyl-L-alanyl-D-glutamyl-meso-2,6-diaminopimelyl-D-alanyl-D-alanine-diphosphoundecaprenol + UDP-N-acetyl-alpha-D-glucosamine(2-)  (intracellular)
   Genes: J112_11540

12. Phosphoenolpyruvate:UDP-N-acetyl-D-glucosamine 1-carboxyvinyl-transferase, EC 2.5.1.7
   UDP-N-acetyl-alpha-D-glucosamine(2-) + phosphoenolpyruvate ⇌ UDP-N-acetyl-3-O-(1-carboxylatovinyl)-alpha-D-glucosamine + phosphate  (intracellular)
   Genes: J112_07085

13. UDP-N-acetyl-D-glucosamine:N-acetyl-alpha-D-muramyl(oyl-L-Ala-gamma-D-Glu-L-Lys-D-Ala-D-Ala)-diphosphoundecaprenol 4-beta-N-acetylglucosaminlytransferase, EC 2.4.1.227
   H(+) + undecaprenyldiphosphonato-N-acetyl-(N-acetylglucosaminyl)muramoyl-L-alanyl-gamma-D-glutamyl-L-lysyl-D-alanyl-D-alanine + UDP ⇌ undecaprenyldiphosphonato-N-acetylmuramoyl-L-alanyl-D-gamma-glutamyl-L-lysyl-D-alanyl-D-alanine + UDP-N-acetyl-alpha-D-glucosamine(2-)  (intracellular)
   Genes: J112_11540

Subsystem: Peptidoglycan biosynthesis